One subsystem of P1_D1 (Mvgnu/glyclact), a genome-scale metabolic model of an organism or community that the file does not name: 7 reactions and 3 genes.
The model file names no subsystems; reactions are grouped by the subsystem or pathway that their identifiers have in BiGG, VMH, KEGG or MetaCyc, so a group may be only a fragment of its pathway.

1. CTP synthase  NH3, EC 6.3.4.2
   ATP + Ammonium + UTP => ADP + CTP + 2 H+ + Phosphate  (cytosol)
   Genes: LEKOLBFH_00261

2. Deoxyribokinase
   ATP + Deoxyribose => 2-Deoxy-D-ribose 5-phosphate + ADP + H+  (cytosol)
   Genes: LEKOLBFH_01450

3. Deoxyuridine phosphorylase
   Deoxyuridine + Phosphate <=> 2-Deoxy-D-ribose 1-phosphate + Uracil  (cytosol)

4. Purine-nucleoside phosphorylase (Deoxyadenosine)
   Deoxyadenosine + Phosphate <=> 2-Deoxy-D-ribose 1-phosphate + Adenine  (cytosol)

5. Purine-nucleoside phosphorylase (Deoxyguanosine)
   Deoxyguanosine + Phosphate <=> 2-Deoxy-D-ribose 1-phosphate + Guanine  (cytosol)

6. Purine-nucleoside phosphorylase (Deoxyinosine)
   Deoxyinosine + Phosphate <=> 2-Deoxy-D-ribose 1-phosphate + Hypoxanthine  (cytosol)

7. 5-Methylcytosine aminohydrolase, EC 3.5.4.1
   5-Methylcytosine + H2O + H+ => Ammonium + Thymine  (cytosol)
   Genes: LEKOLBFH_03408

Subsystem: Nucleotide Metabolism